Pathway: DNA replication - Mesomycoplasma hyorhinis DBS 1050
KEGG pathway mhv03030
Organism: Mesomycoplasma hyorhinis DBS 1050 (Prokaryotes > Bacteria > Mycoplasmatota > Mesomycoplasma)
The steps and any description are KEGG's general ones. This genome's genes are matched to them by orthology.
Class: Genetic Information Processing > Replication and repair

## Genes
- ligA (Q453_0123): DNA ligase (NAD+) [K01972; EC 6.5.1.2]
- dnaB (Q453_0381): replicative DNA helicase [K02314; EC 5.6.2.3]
- dnaG (Q453_0455): DNA primase [K02316; EC 2.7.7.101]
- dnaE (Q453_0554): DNA polymerase III subunit alpha [K02337; EC 2.7.7.7]
- dnaN (Q453_0002): DNA polymerase III subunit beta [K02338; EC 2.7.7.7]
- holA (Q453_0060): DNA polymerase III subunit delta [K02340; EC 2.7.7.7]
- holB (Q453_0117): DNA polymerase III subunit delta' [K02341; EC 2.7.7.7]
- dnaX (Q453_0113): DNA polymerase III subunit gamma/tau [K02343; EC 2.7.7.7]
- ssb (Q453_0597): single-strand DNA-binding protein [K03111]
- rnhC (Q453_0502): ribonuclease HII [K03470; EC 3.1.26.4]
- polC (Q453_0689): DNA polymerase III subunit alpha, Gram-positive type [K03763; EC 2.7.7.7]
